Metabolic pathways - Haliotis asinina (tropical abalone) (part 4 of 9)
KEGG pathway hasi01100
Organism: Haliotis asinina (tropical abalone) (Eukaryotes > Animals > other Protostomes > Mollusks)
The steps and any description are KEGG's general ones. This genome's genes are matched to them by orthology.
Only part of this genome's gene assignments is listed here.

## GPI-anchor biosynthesis, core oligosaccharide (module M00065, partly present)
5) (GlcN)1 (Ino(acyl)-P)1 (Man)1 <=> (GlcN)1 (Ino(acyl)-P)1 (Man)2. G00146 + Dolichyl phosphate D-mannose <=> G13128 + Dolichyl phosphate (R12350, EC 2.4.1.-). Catalysed by GPI mannosyltransferase 2: 137261006.
6) (GlcN)1 (Ino(acyl)-P)1 (Man)2 <=> (GlcN)1 (Ino(acyl)-P)1 (Man)2 (EtN)1 (P)1. G13128 + Phosphatidylethanolamine <=> G00148 + 1,2-Diacyl-sn-glycerol (R12351, EC 2.7.-.-). Catalysed by GPI ethanolamine phosphate transferase 1: 137258843.
7) (GlcN)1 (Ino(acyl)-P)1 (Man)2 (EtN)1 (P)1 <=> (GlcN)1 (Ino(acyl)-P)1 (Man)3 (EtN)1 (P)1. Dolichyl phosphate D-mannose + G00148 <=> Dolichyl phosphate + G00149 (R05922, EC 2.4.1.-). Catalysed by GPI mannosyltransferase 3: 137290962.
8) (GlcN)1 (Ino(acyl)-P)1 (Man)3 (EtN)1 (P)1 <=> (GlcN)1 (Ino(acyl)-P)1 (Man)3 (EtN)2 (P)2. Phosphatidylethanolamine + G00149 <=> 1,2-Diacyl-sn-glycerol + G13044 (R08107, EC 2.7.-.-). Catalysed by GPI ethanolamine phosphate transferase 2/3 subunit F: 137294774; GPI ethanolamine phosphate transferase 3 subunit O: 137278311.
9) (GlcN)1 (Ino(acyl)-P)1 (Man)3 (EtN)2 (P)2 <=> (GlcN)1 (Ino(acyl)-P)1 (Man)3 (EtN)3 (P)3. Phosphatidylethanolamine + G13044 <=> 1,2-Diacyl-sn-glycerol + G13152 (R12702, EC 2.7.-.-). Catalysed by GPI ethanolamine phosphate transferase 2/3 subunit F: 137294774; ethanolamine phosphate transferase 2 subunit G: 137290512.

## N-glycan biosynthesis, complex type (module M00075, partly present)
1) (GlcNAc)3 (Man)5 (Asn)1 <=> (GlcNAc)3 (Man)3 (Asn)1. G00013 + 2 H2O <=> G00014 + 2 alpha-D-Mannose (R05984, EC 3.2.1.114). Catalysed by alpha-mannosidase II: 137293619.
2) (GlcNAc)3 (Man)3 (Asn)1 <=> (GlcNAc)4 (Man)3 (Asn)1. UDP-N-acetyl-D-glucosamine + G00014 <=> UDP + G00015 (R05985, EC 2.4.1.143). Catalysed by alpha-1,6-mannosyl-glycoprotein beta-1,2-N-acetylglucosaminyltransferase: 137265498, 137297378, 137298556.
3) (GlcNAc)4 (Man)3 (Asn)1 <=> (GlcNAc)5 (Man)3 (Asn)1. UDP-N-acetyl-D-glucosamine + G00015 <=> UDP + G00019 (R05986, EC 2.4.1.144). Catalysed by beta-1,4-mannosyl-glycoprotein beta-1,4-N-acetylglucosaminyltransferase: 137256632, 137272876, 137273364.
4) From the product of step 2: (GlcNAc)4 (Man)3 (Asn)1 <=> (GlcNAc)5 (Man)3 (Asn)1. UDP-N-acetyl-D-glucosamine + G00015 <=> UDP + G00020 (R05987, EC 2.4.1.145). Catalysed by alpha-1,3-mannosylglycoprotein beta-1,4-N-acetylglucosaminyltransferase A/B: 137274415.
5) (GlcNAc)5 (Man)3 (Asn)1 <=> (GlcNAc)6 (Man)3 (Asn)1. UDP-N-acetyl-D-glucosamine + G00020 <=> UDP + G00021 (R05991, EC 2.4.1.155). Catalysed by alpha-1,3(6)-mannosylglycoprotein beta-1,6-N-acetyl-glucosaminyltransferase: 137297607.
6) (GlcNAc)6 (Man)3 (Asn)1 <=> (GlcNAc)7 (Man)3 (Asn)1. UDP-N-acetyl-D-glucosamine + G00021 <=> UDP + G00022 (R05992, EC 2.4.1.201). Catalysed by alpha-1,3-mannosylglycoprotein beta-1,4-N-acetylglucosaminyltransferase C: 137261564, 137272220, 137274760.
7) From the product of step 2: (GlcNAc)4 (Man)3 (Asn)1 <=> Core fucose. GDP-L-fucose + G00015 <=> GDP + Core fucose (R05988, EC 2.4.1.68). Catalysed by glycoprotein 6-alpha-L-fucosyltransferase: 137294246, 137294461.
8) Core fucose <=> (Gal)2 (GlcNAc)4 (LFuc)1 (Man)3 (Asn)1. 2 UDP-D-galactose + Core fucose <=> 2 UDP + G00017 (R05989, EC 2.4.1.38). Catalysed by beta-1,4-galactosyltransferase 1: 137288005; beta-1,4-galactosyltransferase 3: 137257379, 137257382, 137258054, 137280912, 137286346, 137286974, 137298892.
9) (Gal)2 (GlcNAc)4 (LFuc)1 (Man)3 (Asn)1 <=> DS 3. Reaction R05990.

## De novo pyrimidine biosynthesis, glutamine (+ PRPP) => UMP (module M00051, partly present)
1) L-Glutamine <=> Carbamoyl phosphate. 2 ATP + L-Glutamine + HCO3- + H2O <=> 2 ADP + Orthophosphate + L-Glutamate + Carbamoyl phosphate (R00575, EC 6.3.5.5). Catalysed by carbamoyl-phosphate synthase / aspartate carbamoyltransferase / dihydroorotase: 137290463.
2) Carbamoyl phosphate <=> N-Carbamoyl-L-aspartate. Carbamoyl phosphate + L-Aspartate <=> Orthophosphate + N-Carbamoyl-L-aspartate (R01397, EC 2.1.3.2). Catalysed by carbamoyl-phosphate synthase / aspartate carbamoyltransferase / dihydroorotase: 137290463.
3) N-Carbamoyl-L-aspartate <=> (S)-Dihydroorotate. (S)-Dihydroorotate + H2O <=> N-Carbamoyl-L-aspartate (R01993, EC 3.5.2.3). Catalysed by carbamoyl-phosphate synthase / aspartate carbamoyltransferase / dihydroorotase: 137290463.
4) (S)-Dihydroorotate <=> Orotate. (S)-Dihydroorotate + Quinone <=> Orotate + Hydroquinone (R01868, EC 1.3.5.2). Catalysed by dihydroorotate dehydrogenase: 137257637.
5) Orotate + 5-Phospho-alpha-D-ribose 1-diphosphate <=> Orotidine 5'-phosphate. Orotidine 5'-phosphate + Diphosphate <=> Orotate + 5-Phospho-alpha-D-ribose 1-diphosphate (R01870, EC 2.4.2.10). Catalysed by uridine monophosphate synthetase: 137261055.
6) Orotidine 5'-phosphate <=> UMP. Orotidine 5'-phosphate <=> UMP + CO2 (R00965, EC 4.1.1.23). Catalysed by uridine monophosphate synthetase: 137261055.

## Photorespiration (module M00532, partly present)
1) D-Ribulose 1,5-bisphosphate <=> 2-Phosphoglycolate + 3-Phospho-D-glycerate. Reaction R03140.
2) 2-Phosphoglycolate <=> Glycolate. 2-Phosphoglycolate + H2O <=> Glycolate + Orthophosphate (R01334, EC 3.1.3.18). Catalysed by phosphoglycolate phosphatase: 137260675, 137262302, 137286338.
3) Glycolate + Oxygen <=> Glyoxylate + Hydrogen peroxide (R00475, EC 1.1.3.15). Catalysed by (S)-2-hydroxy-acid oxidase: 137293747.
4) Hydrogen peroxide => Oxygen. Reaction R00009.
5) From the product of step 3: Glyoxylate + L-Glutamate <=> 2-Oxoglutarate + Glycine. Glycine + 2-Oxoglutarate <=> Glyoxylate + L-Glutamate (R00372, EC 2.6.1.44). Catalysed by alanine-glyoxylate transaminase / (R)-3-amino-2-methylpropionate-pyruvate transaminase: 137258043; alanine-glyoxylate transaminase / serine-glyoxylate transaminase / serine-pyruvate transaminase: 137268917.
- Alternative to step 5: Glyoxylate <=> Glycine. L-Alanine + Glyoxylate <=> Pyruvate + Glycine (R00369, EC 2.6.1.44). Catalysed by alanine-glyoxylate transaminase / (R)-3-amino-2-methylpropionate-pyruvate transaminase: 137258043; alanine-glyoxylate transaminase / serine-glyoxylate transaminase / serine-pyruvate transaminase: 137268917.
6) Glycine <=> L-Serine. Reaction R00945.
7) L-Serine + Glyoxylate <=> Hydroxypyruvate + Glycine (R00588, EC 2.6.1.45). Catalysed by alanine-glyoxylate transaminase / serine-glyoxylate transaminase / serine-pyruvate transaminase: 137268917.
8) Hydroxypyruvate <=> D-Glycerate. Reaction R01388 or R01392.
9) D-Glycerate <=> 3-Phospho-D-glycerate. Reaction R01514.
10) From the product of step 7: Glycine <=> Ammonia. Reaction R01221 (137290624, 137295533, 137296709, 137258327), as in step 4 of module M00621.

## beta-Oxidation, peroxisome, VLCFA (module M00861, partly present)
1) (6Z,9Z,12Z,15Z,18Z,21Z)-Tetracosahexaenoyl-CoA => (2E,6Z,9Z,12Z,15Z,18Z,21Z)-Tetracosaheptaenoyl-CoA. Reaction R07934.
2) (2E,6Z,9Z,12Z,15Z,18Z,21Z)-Tetracosaheptaenoyl-CoA => (3R,6Z,9Z,12Z,15Z,18Z,21Z)-3-Hydroxytetracosahexaenoyl-CoA. (3R,6Z,9Z,12Z,15Z,18Z,21Z)-3-Hydroxytetracosahexaenoyl-CoA <=> (2E,6Z,9Z,12Z,15Z,18Z,21Z)-Tetracosaheptaenoyl-CoA + H2O (R07935, EC 4.2.1.119). Catalysed by (3R)-3-hydroxyacyl-CoA dehydrogenase / 3a,7a,12a-trihydroxy-5b-cholest-24-enoyl-CoA hydratase / enoyl-CoA hydratase 2: 137277727.
3) (3R,6Z,9Z,12Z,15Z,18Z,21Z)-3-Hydroxytetracosahexaenoyl-CoA => (6Z,9Z,12Z,15Z,18Z,21Z)-3-Oxotetracosahexaenoyl-CoA. (3R,6Z,9Z,12Z,15Z,18Z,21Z)-3-Hydroxytetracosahexaenoyl-CoA + NAD+ <=> (6Z,9Z,12Z,15Z,18Z,21Z)-3-Oxotetracosahexaenoyl-CoA + NADH + H+ (R07936, EC 1.1.1.-). Catalysed by (3R)-3-hydroxyacyl-CoA dehydrogenase / 3a,7a,12a-trihydroxy-5b-cholest-24-enoyl-CoA hydratase / enoyl-CoA hydratase 2: 137277727.
4) (6Z,9Z,12Z,15Z,18Z,21Z)-3-Oxotetracosahexaenoyl-CoA => (4Z,7Z,10Z,13Z,16Z,19Z)-Docosahexaenoyl-CoA. (4Z,7Z,10Z,13Z,16Z,19Z)-Docosahexaenoyl-CoA + Acetyl-CoA <=> CoA + (6Z,9Z,12Z,15Z,18Z,21Z)-3-Oxotetracosahexaenoyl-CoA (R07937, EC 2.3.1.16). Catalysed by acetyl-CoA acyltransferase 1: 137255629.
5) New starting compound: (6Z,9Z,12Z,15Z,18Z)-Tetracosapentaenoyl-CoA => (2E,6Z,9Z,12Z,15Z,18Z)-Tetracosahexaenoyl-CoA. Reaction R07950.
6) (2E,6Z,9Z,12Z,15Z,18Z)-Tetracosahexaenoyl-CoA => (3R,6Z,9Z,12Z,15Z,18Z)-3-Hydroxytetracosapentaenoyl-CoA. (3R,6Z,9Z,12Z,15Z,18Z)-3-Hydroxytetracosapentaenoyl-CoA <=> (2E,6Z,9Z,12Z,15Z,18Z)-Tetracosahexaenoyl-CoA + H2O (R07951, EC 4.2.1.119). Catalysed by (3R)-3-hydroxyacyl-CoA dehydrogenase / 3a,7a,12a-trihydroxy-5b-cholest-24-enoyl-CoA hydratase / enoyl-CoA hydratase 2: 137277727.
7) (3R,6Z,9Z,12Z,15Z,18Z)-3-Hydroxytetracosapentaenoyl-CoA => (6Z,9Z,12Z,15Z,18Z)-3-Oxotetracosapentaenoyl-CoA. (3R,6Z,9Z,12Z,15Z,18Z)-3-Hydroxytetracosapentaenoyl-CoA + NAD+ <=> (6Z,9Z,12Z,15Z,18Z)-3-Oxotetracosapentaenoyl-CoA + NADH + H+ (R07952, EC 1.1.1.-). Catalysed by (3R)-3-hydroxyacyl-CoA dehydrogenase / 3a,7a,12a-trihydroxy-5b-cholest-24-enoyl-CoA hydratase / enoyl-CoA hydratase 2: 137277727.
8) (6Z,9Z,12Z,15Z,18Z)-3-Oxotetracosapentaenoyl-CoA => (4Z,7Z,10Z,13Z,16Z)-Docosapentaenoyl-CoA. (4Z,7Z,10Z,13Z,16Z)-Docosapentaenoyl-CoA + Acetyl-CoA <=> CoA + (6Z,9Z,12Z,15Z,18Z)-3-Oxotetracosapentaenoyl-CoA (R07953, EC 2.3.1.16). Catalysed by acetyl-CoA acyltransferase 1: 137255629.

## Ascorbate biosynthesis, animals, glucose-1P => ascorbate (module M00129, partly present)
1) D-Glucose 1-phosphate <=> UDP-glucose. Reaction R00289 (137293416), as in step 3 of module M00549.
2) UDP-glucose <=> UDP-glucuronate. UDP-glucose + H2O + 2 NAD+ <=> UDP-glucuronate + 2 NADH + 2 H+ (R00286, EC 1.1.1.22). Catalysed by UDPglucose 6-dehydrogenase: 137273847.
3) UDP-glucuronate <=> beta-D-Glucuronoside. UDP-glucuronate + ROH <=> UDP + beta-D-Glucuronoside (R01383, EC 2.4.1.17). Catalysed by glucuronosyltransferase: 137257516, 137257525, 137258558, 137275504, 137277785, 137282896, 137285488, 137285514, 137285540, 137285556, 137285572, 137294772, 137294773, 137299079.
4) beta-D-Glucuronoside <=> D-Glucuronate. H2O + beta-D-Glucuronoside <=> D-Glucuronate + Alcohol (R01478, EC 3.2.1.31). Catalysed by beta-glucuronidase: 137256340, 137284582.
5) D-Glucuronate <=> L-Gulonate. Reaction R01481.
6) L-Gulonate <=> L-Gulono-1,4-lactone. Reaction R02933.
7) L-Gulono-1,4-lactone => Ascorbate. L-Gulono-1,4-lactone + Oxygen <=> L-xylo-Hexulonolactone + Hydrogen peroxide (R03184, EC 1.1.3.8). Catalysed by L-gulonolactone oxidase: 137262206. Then: Ascorbate <=> L-xylo-Hexulonolactone (R00647). Non-enzymatic. Alternatively: L-Gulono-1,4-lactone + Oxygen <=> Ascorbate + Hydrogen peroxide (R10053, EC 1.1.3.8). Catalysed by L-gulonolactone oxidase: 137262206.

## O-glycan biosynthesis, mucin type core (module M00056, partly present)
1) [Protein]-L-serine + UDP-N-acetyl-D-galactosamine <=> Tn antigen. UDP-N-acetyl-D-galactosamine + [Protein]-L-serine <=> UDP + Tn antigen (R05907, EC 2.4.1.41). Catalysed by polypeptide N-acetylgalactosaminyltransferase: 137255220, 137255364, 137255641, 137255666, 137255734, 137255742, 137255786, 137255798, 137255799, 137255868, 137255974, 137255984, 137255985, 137256150, 137256208, 137256281, 137256308, 137256389, 137256587, 137267696, 137267698, 137267699, 137268425, 137268602, 137269887, 137271587, 137271589, 137271590, 137271856, 137271857, 137271966, 137272280, 137272538, 137273884, 137273943, 137277287, 137277800, 137279191, 137280741, 137280908, 137280909, 137280910, 137281254, 137282040, 137282177, 137282187, 137282188, 137282189, 137282190, 137282191, 137282193, 137282194, 137293623, 137293892, 137293956, 137294062, 137294077, 137294345, 137294375, 137294497, 137294517, 137297368.
2) Tn antigen <=> Thomsen-Friedenreich antigen. UDP-D-galactose + Tn antigen <=> UDP + Thomsen-Friedenreich antigen (R05908, EC 2.4.1.122). Catalysed by glycoprotein-N-acetylgalactosamine 3-beta-galactosyltransferase: 137255290, 137255390, 137255498, 137255500, 137255501, 137255686, 137255827, 137255828, 137255869, 137255883, 137256002, 137256003, 137256042, 137256092, 137256146, 137256156, 137256178, 137256188, 137256241, 137256416, 137256418, 137259553, 137259905, 137259968, 137260235, 137260465, 137260471, 137261574, 137271795, 137272489, 137276649, 137283915, 137284341, 137284773, 137290307, 137299087.
3) Thomsen-Friedenreich antigen <=> (Gal)1 (GalNAc)1 (GlcNAc)1 (Ser/Thr)1. UDP-N-acetyl-D-glucosamine + Thomsen-Friedenreich antigen <=> UDP + G00025 (R05912, EC 2.4.1.102). Catalysed by beta-1,3-galactosyl-O-glycosyl-glycoprotein beta-1,6-N-acetylglucosaminyltransferase: 137272250, 137272252, 137274449, 137283876, 137284049, 137284127, 137284352, 137284805, 137286454, 137290655, 137297116; N-acetylglucosaminyltransferase 3, mucin type: 137272251, 137273471.
4) From the product of step 1: Tn antigen <=> (GalNAc)1 (GlcNAc)1 (Ser/Thr)1. Reaction R05909.
5) (GalNAc)1 (GlcNAc)1 (Ser/Thr)1 <=> (GalNAc)1 (GlcNAc)2 (Ser/Thr)1. UDP-N-acetyl-D-glucosamine + G00028 <=> UDP + G00029 (R05915, EC 2.4.1.148). Catalysed by N-acetylglucosaminyltransferase 3, mucin type: 137272251, 137273471.
6) From the product of step 1: Tn antigen <=> (GalNAc)1 (GlcNAc)1 (Ser/Thr)1. UDP-N-acetyl-D-glucosamine + Tn antigen <=> UDP + G00031 (R05910, EC 2.4.1.102). Catalysed by beta-1,3-galactosyl-O-glycosyl-glycoprotein beta-1,6-N-acetylglucosaminyltransferase: 137272250, 137272252, 137274449, 137283876, 137284049, 137284127, 137284352, 137284805, 137286454, 137290655, 137297116.

## NAD biosynthesis, aspartate => quinolinate => NAD (module M00115, partly present)
1) L-Aspartate <=> Iminoaspartate. L-Aspartate + NAD+ <=> Iminoaspartate + NADH + H+ (R07410, EC 1.4.1.21). Catalysed by aspartate dehydrogenase: 137256933. Alternatively: L-Aspartate + NADP+ <=> Iminoaspartate + NADPH + H+ (R07407, EC 1.4.1.21). Catalysed by aspartate dehydrogenase: 137256933.
2) Iminoaspartate <=> Quinolinate. Reaction R04292.
3) Quinolinate <=> Nicotinate D-ribonucleotide. Reaction R03348 (137296519), as in step 7 of module M00912.
4) Nicotinate D-ribonucleotide <=> Deamino-NAD+. Reaction R03005 (137264816), as in step 8 of module M00912.
5) Deamino-NAD+ <=> NAD+. Reaction R00257 (137288275), as in step 9 of module M00912.

## Malonate semialdehyde pathway, propanoyl-CoA => acetyl-CoA (module M00013, partly present)
1) Propanoyl-CoA <=> Propenoyl-CoA. Electron-transferring flavoprotein + Propanoyl-CoA <=> Reduced electron-transferring flavoprotein + Propenoyl-CoA (R04432, EC 1.3.8.1). Catalysed by butyryl-CoA dehydrogenase: 137296297.
2) Propenoyl-CoA <=> 3-Hydroxypropionyl-CoA. 3-Hydroxypropionyl-CoA <=> Propenoyl-CoA + H2O (R03045, EC 4.2.1.17, 4.2.1.-). Catalysed by enoyl-CoA hydratase: 137283449; enoyl-CoA hydratase / 3-hydroxyacyl-CoA dehydrogenase / 3,2-trans-enoyl-CoA isomerase: 137256337; enoyl-CoA hydratase / long-chain 3-hydroxyacyl-CoA dehydrogenase: 137291767; multifunctional beta-oxidation protein: 137277764.
3) 3-Hydroxypropionyl-CoA <=> 3-Hydroxypropanoate. 3-Hydroxypropanoate + CoA <=> 3-Hydroxypropionyl-CoA + H2O (R03158, EC 3.1.2.4). Catalysed by 3-hydroxyisobutyryl-CoA hydrolase: 137254682.
4) 3-Hydroxypropanoate <=> 3-Oxopropanoate. Reaction R01608.
5) 3-Oxopropanoate <=> Acetyl-CoA. 3-Oxopropanoate + CoA + NAD+ <=> Acetyl-CoA + CO2 + NADH + H+ (R00705, EC 1.2.1.18, 1.2.1.27). Catalysed by malonate-semialdehyde dehydrogenase (acetylating) / methylmalonate-semialdehyde dehydrogenase: 137295129. Alternatively: 3-Oxopropanoate + CoA + NADP+ <=> Acetyl-CoA + CO2 + NADPH + H+ (R00706, EC 1.2.1.18). Catalysed by malonate-semialdehyde dehydrogenase (acetylating) / methylmalonate-semialdehyde dehydrogenase: 137295129.

## Glucuronate pathway (uronate pathway) (module M00014, partly present)
1) UDP-glucose <=> UDP-glucuronate. Reaction R00286 (137273847), as in step 2 of module M00129.
2) UDP-glucuronate <=> beta-D-Glucuronoside. Reaction R01383 (137257516, 137257525, 137258558, 137275504, 137277785, 137282896, 137285488, 137285514, 137285540, 137285556, 137285572, 137294772, 137294773, 137299079), as in step 3 of module M00129.
3) beta-D-Glucuronoside <=> D-Glucuronate. Reaction R01478 (137256340, 137284582), as in step 4 of module M00129.
4) D-Glucuronate <=> L-Gulonate. Reaction R01481.
5) L-Gulonate <=> 3-Dehydro-L-gulonate. Reaction R02640.
6) 3-Dehydro-L-gulonate <=> L-Xylulose. Reaction R01905.
7) L-Xylulose <=> Xylitol. Xylitol + NADP+ <=> L-Xylulose + NADPH + H+ (R01904, EC 1.1.1.10). Catalysed by L-xylulose reductase: 137283355.
8) Xylitol <=> D-Xylulose. Reaction R01896.
9) D-Xylulose <=> D-Xylulose 5-phosphate. ATP + D-Xylulose <=> ADP + D-Xylulose 5-phosphate (R01639, EC 2.7.1.17). Catalysed by xylulokinase: 137278245.

## Heme biosynthesis, bacteria, glutamyl-tRNA => coproporphyrin III => heme (module M00926, partly present)
1) L-Glutamyl-tRNA(Glu) <=> (S)-4-Amino-5-oxopentanoate. Reaction R04109.
2) (S)-4-Amino-5-oxopentanoate <=> 5-Aminolevulinate. Reaction R02272.
3) 5-Aminolevulinate <=> Porphobilinogen. Reaction R00036 (137273140), as in step 2 of module M00868.
4) Porphobilinogen <=> Hydroxymethylbilane. Reaction R00084.
5) Hydroxymethylbilane <=> Uroporphyrinogen III. Reaction R03165 (137266063), as in step 4 of module M00868.
6) Uroporphyrinogen III <=> Coproporphyrinogen III. Reaction R03197 (137290936), as in step 5 of module M00868.
7) Coproporphyrinogen III <=> Coproporphyrin III. Coproporphyrinogen III + 3 Oxygen <=> Coproporphyrin III + 3 Hydrogen peroxide (R04178, EC 1.3.3.15). Catalysed by protoporphyrinogen/coproporphyrinogen III oxidase: 137282757.
8) Coproporphyrin III <=> Fe-coproporphyrin III. Fe-coproporphyrin III + 2 H+ <=> Coproporphyrin III + Fe2+ (R11329, EC 4.99.1.9). Catalysed by protoporphyrin/coproporphyrin ferrochelatase: 137260470.
9) Fe-coproporphyrin III <=> Heme. Reaction R11522.

## Tyrosine degradation, tyrosine => homogentisate (module M00044, partly present)
1) L-Tyrosine <=> 3-(4-Hydroxyphenyl)pyruvate. L-Tyrosine + 2-Oxoglutarate <=> 3-(4-Hydroxyphenyl)pyruvate + L-Glutamate (R00734, EC 2.6.1.1, 2.6.1.5). Catalysed by tyrosine aminotransferase: 137258992; aspartate aminotransferase, cytoplasmic: 137266318; aspartate aminotransferase, mitochondrial: 137257830. Alternatively: L-Tyrosine + H2O + Oxygen <=> 3-(4-Hydroxyphenyl)pyruvate + Ammonia + Hydrogen peroxide (R00729, EC 1.4.3.2). Catalysed by L-amino-acid oxidase: 137284292, 137285151.
2) 3-(4-Hydroxyphenyl)pyruvate <=> Homogentisate. Reaction R02521.
3) Homogentisate <=> 4-Maleylacetoacetate. Homogentisate + Oxygen <=> 4-Maleylacetoacetate (R02519, EC 1.13.11.5). Catalysed by homogentisate 1,2-dioxygenase: 137288156.
4) 4-Maleylacetoacetate <=> 4-Fumarylacetoacetate. Reaction R03181.
5) 4-Fumarylacetoacetate <=> Acetoacetate + Fumarate. Acetoacetate + Fumarate <=> 4-Fumarylacetoacetate + H2O (R01364, EC 3.7.1.2). Catalysed by fumarylacetoacetase: 137277519.

## Lipoic acid biosynthesis, plants and bacteria, octanoyl-ACP => dihydrolipoyl-E2/H (module M00881, partly present)
1) Octanoyl-[acp] <=> [Lipoyl-carrier protein E2]-N6-octanoyl-L-lysine. Octanoyl-[acp] + Lipoyl-carrier protein E2 <=> [Lipoyl-carrier protein E2]-N6-octanoyl-L-lysine + Acyl-carrier protein (R12427, EC 2.3.1.181). Catalysed by lipoyltransferase 1: 137278532.
2) [Lipoyl-carrier protein E2]-N6-octanoyl-L-lysine <=> Enzyme N6-(dihydrolipoyl)lysine. [Lipoyl-carrier protein E2]-N6-octanoyl-L-lysine + [Fe-S] cluster scaffold protein carrying a [4Fe-4S]2+ cluster + 2 S-Adenosyl-L-methionine + 2 Reduced [2Fe-2S] ferredoxin + 8 H+ <=> Enzyme N6-(dihydrolipoyl)lysine + [Fe-S] cluster scaffold protein + 2 Hydrogen sulfide + 4 Fe2+ + 2 L-Methionine + 2 5'-Deoxyadenosine + 2 Oxidized [2Fe-2S] ferredoxin (R12423, EC 2.8.1.8). Catalysed by lipoyl synthase: 137261626.
3) From the substrate of step 1: Octanoyl-[acp] <=> [Glycine cleavage system H]-N6-octanoyl-L-lysine. Reaction R12428 (137281880), as in step 1 of module M00883.
4) [Glycine cleavage system H]-N6-octanoyl-L-lysine <=> Dihydrolipoylprotein. Reaction R12424 (137261626), as in step 2 of module M00883.

## C19-Steroid hormone biosynthesis, pregnenolone => testosterone => dihydrotestosterone (module M00976, partly present)
1) Pregnenolone <=> 17alpha-Hydroxypregnenolone. Reaction R03783.
2) 17alpha-Hydroxypregnenolone <=> Dehydroepiandrosterone. Reaction R08517.
3) Dehydroepiandrosterone <=> Androstenedione. Dehydroepiandrosterone + NAD+ <=> Androstenedione + NADH + H+ (R01837, EC 1.1.1.145, 5.3.3.1). Catalysed by 3beta-hydroxy-Delta5-steroid dehydrogenase / steroid Delta-isomerase: 137293342.
4) Androstenedione <=> Testosterone. Testosterone + NAD+ <=> Androstenedione + NADH + H+ (R01836, EC 1.1.1.239, 1.1.1.51). Catalysed by aldo-keto reductase family 1 member C3: 137266197; 17beta-estradiol 17-dehydrogenase / 3alpha(17beta)-hydroxysteroid dehydrogenase (NAD+): 137261912; 17beta-estradiol 17-dehydrogenase / 3alpha(17beta)-hydroxysteroid dehydrogenase (NAD+) / 3-oxoacyl-[acyl-carrier protein] reductase alpha subunit: 137273769. Alternatively: Testosterone + NADP+ <=> Androstenedione + NADPH + H+ (R01838, EC 1.1.1.51). Catalysed by aldo-keto reductase family 1 member C3: 137266197.
5) Testosterone <=> Dihydrotestosterone. Dihydrotestosterone + NADP+ <=> Testosterone + NADPH + H+ (R02497, EC 1.3.1.22). Catalysed by 3-oxo-5-alpha-steroid 4-dehydrogenase 3 / polyprenol reductase: 137273002.

## Methionine degradation (module M00035, partly present)
1) L-Methionine <=> S-Adenosyl-L-methionine. Reaction R00177.
2) S-Adenosyl-L-methionine <=> S-Adenosyl-L-homocysteine. S-Adenosyl-L-methionine + DNA cytosine <=> S-Adenosyl-L-homocysteine + 5-Methylcytosine in DNA (R04858, EC 2.1.1.37). Catalysed by DNA (cytosine-5)-methyltransferase 1: 137273259; DNA (cytosine-5)-methyltransferase 3: 137287132.
3) S-Adenosyl-L-homocysteine <=> L-Homocysteine. S-Adenosyl-L-homocysteine + H2O <=> Adenosine + L-Homocysteine (R00192, EC 3.13.2.1). Catalysed by adenosylhomocysteinase: 137257817, 137296931.
4) L-Serine + L-Homocysteine <=> L-Cystathionine. L-Serine + L-Homocysteine <=> L-Cystathionine + H2O (R01290, EC 4.2.1.22). Catalysed by cystathionine beta-synthase: 137290876.

## Inositol phosphate metabolism, Ins(1,3,4,5)P4 => Ins(1,3,4)P3 => myo-inositol (module M00131, partly present)
1) 1D-myo-Inositol 1,3,4,5-tetrakisphosphate <=> 1D-myo-Inositol 1,3,4-trisphosphate. 1D-myo-Inositol 1,3,4,5-tetrakisphosphate + H2O <=> 1D-myo-Inositol 1,3,4-trisphosphate + Orthophosphate (R03430, EC 3.1.3.56). Catalysed by inositol polyphosphate 5-phosphatase INPP5A: 137264833; inositol polyphosphate 5-phosphatase INPP5J/K: 137296085.
2) 1D-myo-Inositol 1,3,4-trisphosphate <=> D-myo-Inositol 3,4-bisphosphate. 1D-myo-Inositol 1,3,4-trisphosphate + H2O <=> D-myo-Inositol 3,4-bisphosphate + Orthophosphate (R03427, EC 3.1.3.57). Catalysed by inositol polyphosphate 1-phosphatase: 137256041.
3) D-myo-Inositol 3,4-bisphosphate <=> 1D-myo-Inositol 3-phosphate. D-myo-Inositol 3,4-bisphosphate + H2O <=> 1D-myo-Inositol 3-phosphate + Orthophosphate (R04372, EC 3.1.3.66). Catalysed by inositol polyphosphate-4-phosphatase: 137273978.
4) 1D-myo-Inositol 3-phosphate <=> myo-Inositol. Reaction R01187.

## Molybdenum cofactor biosynthesis, GTP => molybdenum cofactor (module M00880, partly present)
1) GTP <=> (8S)-3',8-Cyclo-7,8-dihydroguanosine 5'-triphosphate. GTP + S-Adenosyl-L-methionine + Reduced acceptor <=> (8S)-3',8-Cyclo-7,8-dihydroguanosine 5'-triphosphate + 5'-Deoxyadenosine + L-Methionine + Acceptor (R09394, EC 4.1.99.22). Catalysed by GTP 3',8-cyclase / cyclic pyranopterin monophosphate synthase: 137294714.
2) (8S)-3',8-Cyclo-7,8-dihydroguanosine 5'-triphosphate <=> Precursor Z. (8S)-3',8-Cyclo-7,8-dihydroguanosine 5'-triphosphate + H2O <=> Precursor Z + Diphosphate (R11372, EC 4.6.1.17). Catalysed by GTP 3',8-cyclase / cyclic pyranopterin monophosphate synthase: 137294714.
3) Precursor Z <=> Molybdopterin. Precursor Z + 2 Thiocarboxy-[sulfur-carrier protein] <=> Molybdopterin + 2 Sulfur-carrier protein (R09395, EC 2.8.1.12). Catalysed by molybdopterin synthase catalytic subunit: 137278280.
4) Molybdopterin <=> Adenylated molybdopterin. Reaction R09726.
5) Adenylated molybdopterin <=> Molybdoenzyme molybdenum cofactor. Reaction R09735.

## C21-Steroid hormone biosynthesis, progesterone => cortisol/cortisone (module M00109, partly present)
1) Progesterone <=> 17alpha-Hydroxyprogesterone. Reaction R02211.
2) 17alpha-Hydroxyprogesterone <=> 11-Deoxycortisol. 17alpha-Hydroxyprogesterone + [Reduced NADPH---hemoprotein reductase] + Oxygen <=> 11-Deoxycortisol + [Oxidized NADPH---hemoprotein reductase] + H2O (R03326, EC 1.14.14.16). Catalysed by steroid 21-monooxygenase: 137291103.
3) 11-Deoxycortisol <=> Cortisol. Reaction R02843.
4) Cortisol <=> Cortisone. Cortisol + NADP+ <=> Cortisone + NADPH + H+ (R02836, EC 1.1.1.146). Catalysed by corticosteroid 11-beta-dehydrogenase isozyme 1: 137260062.

## Serine biosynthesis, glycerate-3P => serine (module M00020, partly present)
1) 3-Phospho-D-glycerate <=> 3-Phosphonooxypyruvate. 3-Phospho-D-glycerate + NAD+ <=> 3-Phosphonooxypyruvate + NADH + H+ (R01513, EC 1.1.1.95). Catalysed by D-3-phosphoglycerate dehydrogenase / 2-oxoglutarate reductase: 137255238.
2) 3-Phosphonooxypyruvate <=> O-Phospho-L-serine. O-Phospho-L-serine + 2-Oxoglutarate <=> 3-Phosphonooxypyruvate + L-Glutamate (R04173, EC 2.6.1.52). Catalysed by phosphoserine aminotransferase: 137259787.
3) O-Phospho-L-serine <=> L-Serine. Reaction R00582.

## Sulfoglycolipids biosynthesis, ceramide/1-alkyl-2-acylglycerol => sulfatide/seminolipid (module M00067, partly present)
1) N-Acylsphingosine <=> Galactosylceramide. Reaction R01500.
2) Galactosylceramide <=> Sulfatide. 3'-Phosphoadenylyl sulfate + Galactosylceramide <=> Adenosine 3',5'-bisphosphate + Sulfatide (R04017, EC 2.8.2.11). Catalysed by galactosylceramide sulfotransferase: 137261887, 137265738, 137265887, 137274319, 137274710, 137294752, 137295713, 137296436, 137296437, 137296438, 137296439, 137298901.
3) New starting compound: 1-Alkyl-2-acylglycerol <=> Galactosyl-1-alkyl-2-acylglycerol. Reaction R10804.
4) Galactosyl-1-alkyl-2-acylglycerol <=> Seminolipid. 3'-Phosphoadenylyl sulfate + Galactosyl-1-alkyl-2-acylglycerol <=> Adenosine 3',5'-bisphosphate + Seminolipid (R10805, EC 2.8.2.11). Catalysed by galactosylceramide sulfotransferase: 137261887, 137265738, 137265887, 137274319, 137274710, 137294752, 137295713, 137296436, 137296437, 137296438, 137296439, 137298901.

## Phosphatidylethanolamine (PE) biosynthesis, PA => PS => PE (module M00093, partly present)
1) Phosphatidate <=> CDP-diacylglycerol. CTP + Phosphatidate <=> Diphosphate + CDP-diacylglycerol (R01799, EC 2.7.7.41). Catalysed by phosphatidate cytidylyltransferase: 137284209.
2) CDP-diacylglycerol <=> Phosphatidylserine. Reaction R01800.
3) Phosphatidylserine <=> Phosphatidylethanolamine. Phosphatidylserine <=> Phosphatidylethanolamine + CO2 (R02055, EC 4.1.1.65). Catalysed by phosphatidylserine decarboxylase: 137255993.

## Further reactions
- Cholesterol <=> 7alpha-Hydroxycholesterol. Cholesterol + Oxygen + [Reduced NADPH---hemoprotein reductase] <=> 7alpha-Hydroxycholesterol + [Oxidized NADPH---hemoprotein reductase] + H2O (R01463, EC 1.14.14.23). Catalysed by cholesterol 7alpha-monooxygenase: 137296318.
- 3alpha,7alpha,12alpha-Trihydroxy-5beta-cholestane <=> 3alpha,7alpha,12alpha,26-Tetrahydroxy-5beta-cholestane. 3alpha,7alpha,12alpha-Trihydroxy-5beta-cholestane + Oxygen + 2 H+ + 2 Reduced adrenal ferredoxin <=> 3alpha,7alpha,12alpha,26-Tetrahydroxy-5beta-cholestane + H2O + 2 Oxidized adrenal ferredoxin (R04807, EC 1.14.15.15). Catalysed by cholestanetriol 26-monooxygenase: 137278478.
- 3alpha,7alpha,12alpha,26-Tetrahydroxy-5beta-cholestane <=> 3alpha,7alpha,12alpha-Trihydroxy-5beta-cholestan-26-al (R08759, EC 1.14.15.15). Catalysed by cholestanetriol 26-monooxygenase: 137278478.
- 3alpha,7alpha,12alpha-Trihydroxy-5beta-cholestan-26-al <=> 3alpha,7alpha,12alpha-Trihydroxy-5beta-cholestanoate. 3alpha,7alpha,12alpha-Trihydroxy-5beta-cholestan-26-al + Oxygen + 2 H+ + 2 Reduced adrenal ferredoxin <=> 3alpha,7alpha,12alpha-Trihydroxy-5beta-cholestanoate + H2O + 2 Oxidized adrenal ferredoxin (R08761, EC 1.14.15.15). Catalysed by cholestanetriol 26-monooxygenase: 137278478.
- (25R)-3alpha,7alpha,12alpha-Trihydroxy-5beta-cholestan-26-oyl-CoA <=> (25S)-3alpha,7alpha,12alpha-Trihydroxy-5beta-cholestan-26-oyl-CoA (R08734, EC 5.1.99.4). Catalysed by alpha-methylacyl-CoA racemase: 137278689.
- (24E)-3alpha,7alpha,12alpha-Trihydroxy-5beta-cholest-24-enoyl-CoA <=> (24R,25R)-3alpha,7alpha,12alpha,24-Tetrahydroxy-5beta-cholestanoyl-CoA. (24R,25R)-3alpha,7alpha,12alpha,24-Tetrahydroxy-5beta-cholestanoyl-CoA <=> (24E)-3alpha,7alpha,12alpha-Trihydroxy-5beta-cholest-24-enoyl-CoA + H2O (R04813, EC 4.2.1.107). Catalysed by (3R)-3-hydroxyacyl-CoA dehydrogenase / 3a,7a,12a-trihydroxy-5b-cholest-24-enoyl-CoA hydratase / enoyl-CoA hydratase 2: 137277727.
- (24R,25R)-3alpha,7alpha,12alpha,24-Tetrahydroxy-5beta-cholestanoyl-CoA <=> 3alpha,7alpha,12alpha-Trihydroxy-5beta-24-oxocholestanoyl-CoA. (24R,25R)-3alpha,7alpha,12alpha,24-Tetrahydroxy-5beta-cholestanoyl-CoA + NAD+ <=> 3alpha,7alpha,12alpha-Trihydroxy-5beta-24-oxocholestanoyl-CoA + NADH + H+ (R04812, EC 1.1.1.-). Catalysed by (3R)-3-hydroxyacyl-CoA dehydrogenase / 3a,7a,12a-trihydroxy-5b-cholest-24-enoyl-CoA hydratase / enoyl-CoA hydratase 2: 137277727.
- 3alpha,7alpha-Dihydroxy-5beta-cholestane <=> 3alpha,7alpha,26-Trihydroxy-5beta-cholestane. 3alpha,7alpha-Dihydroxy-5beta-cholestane + Oxygen + 2 H+ + 2 Reduced adrenal ferredoxin <=> 3alpha,7alpha,26-Trihydroxy-5beta-cholestane + H2O + 2 Oxidized adrenal ferredoxin (R04806, EC 1.14.15.15). Catalysed by cholestanetriol 26-monooxygenase: 137278478.
- 3alpha,7alpha,26-Trihydroxy-5beta-cholestane <=> 3alpha,7alpha-Dihydroxy-5beta-cholestan-26-al (R08758, EC 1.14.15.15). Catalysed by cholestanetriol 26-monooxygenase: 137278478.
- 3alpha,7alpha-Dihydroxy-5beta-cholestan-26-al <=> 3alpha,7alpha-Dihydroxy-5beta-cholestanate. 3alpha,7alpha-Dihydroxy-5beta-cholestan-26-al + Oxygen + 2 H+ + 2 Reduced adrenal ferredoxin <=> 3alpha,7alpha-Dihydroxy-5beta-cholestanate + H2O + 2 Oxidized adrenal ferredoxin (R08760, EC 1.14.15.15). Catalysed by cholestanetriol 26-monooxygenase: 137278478.
- (25R)-3alpha,7alpha-Dihydroxy-5beta-cholestanoyl-CoA <=> (25S)-3alpha,7alpha-Dihydroxy-5beta-cholestanoyl-CoA (R08739, EC 5.1.99.4). Catalysed by alpha-methylacyl-CoA racemase: 137278689.
- (24E)-3alpha,7alpha-Dihydroxy-5beta-cholest-24-enoyl-CoA <=> (24R,25R)-3alpha,7alpha,24-Trihydroxy-5beta-cholestanoyl-CoA. (24E)-3alpha,7alpha-Dihydroxy-5beta-cholest-24-enoyl-CoA + H2O <=> (24R,25R)-3alpha,7alpha,24-Trihydroxy-5beta-cholestanoyl-CoA (R04809, EC 4.2.1.107). Catalysed by (3R)-3-hydroxyacyl-CoA dehydrogenase / 3a,7a,12a-trihydroxy-5b-cholest-24-enoyl-CoA hydratase / enoyl-CoA hydratase 2: 137277727.
- (24R,25R)-3alpha,7alpha,24-Trihydroxy-5beta-cholestanoyl-CoA <=> 3alpha,7alpha-Dihydroxy-5beta-24-oxocholestanoyl-CoA. (24R,25R)-3alpha,7alpha,24-Trihydroxy-5beta-cholestanoyl-CoA + NAD+ <=> 3alpha,7alpha-Dihydroxy-5beta-24-oxocholestanoyl-CoA + NADH + H+ (R04810, EC 1.1.1.-). Catalysed by (3R)-3-hydroxyacyl-CoA dehydrogenase / 3a,7a,12a-trihydroxy-5b-cholest-24-enoyl-CoA hydratase / enoyl-CoA hydratase 2: 137277727.
- Obtusifoliol <=> 4alpha-Methyl-5alpha-ergosta-8,14,24(28)-trien-3beta-ol. Obtusifoliol + 3 [Reduced NADPH---hemoprotein reductase] + 3 Oxygen <=> 4alpha-Methyl-5alpha-ergosta-8,14,24(28)-trien-3beta-ol + Formate + 3 [Oxidized NADPH---hemoprotein reductase] + 4 H2O (R05731, EC 1.14.14.154). Catalysed by sterol 14alpha-demethylase: 137256038.
- 4alpha-Methylfecosterol <=> 24-Methylenelophenol (R07484, EC 5.3.3.5). Catalysed by cholestenol Delta-isomerase: 137296922.
- Delta7-Avenasterol <=> 5-Dehydroavenasterol. Delta7-Avenasterol + 2 Ferrocytochrome b5 + Oxygen + 2 H+ <=> 5-Dehydroavenasterol + 2 Ferricytochrome b5 + 2 H2O (R07486, EC 1.14.19.20). Catalysed by Delta7-sterol 5-desaturase: 137287097.
- 5-Dehydroavenasterol <=> Isofucosterol (R07487, EC 1.3.1.21). Catalysed by 7-dehydrocholesterol reductase: 137291510.
- Isofucosterol <=> beta-Sitosterol. Isofucosterol + NADPH + H+ <=> beta-Sitosterol + NADP+ (R07488, EC 1.3.1.-). Catalysed by Delta24-sterol reductase: 137290633.
- Episterol <=> 5-Dehydroepisterol. Episterol + 2 Ferrocytochrome b5 + Oxygen + 2 H+ <=> 5-Dehydroepisterol + 2 Ferricytochrome b5 + 2 H2O (R07491, EC 1.14.19.20). Catalysed by Delta7-sterol 5-desaturase: 137287097.
- 5-Dehydroepisterol <=> 24-Methylenecholesterol (R07492, EC 1.3.1.21). Catalysed by 7-dehydrocholesterol reductase: 137291510.
- 24-Methylenecholesterol <=> Campesterol. 24-Methylenecholesterol + NADPH + H+ <=> Campesterol + NADP+ (R07493, EC 1.3.1.-). Catalysed by Delta24-sterol reductase: 137290633.
- (3S)-Citramalyl-CoA <=> Acetyl-CoA + Pyruvate (R00237, EC 4.1.3.25). Catalysed by (S)-citramalyl-CoA lyase: 137286405.
- (9S,13S,15Z)-12-Oxo-10,11-dihydrophyto-15-enoate <=> OPC8-CoA. ATP + (9S,13S,15Z)-12-Oxo-10,11-dihydrophyto-15-enoate + CoA <=> AMP + Diphosphate + OPC8-CoA (R07887, EC 6.2.1.-). Catalysed by OPC-8:0 CoA ligase 1: 137296196.
